Path2Models BMID000000142280: Cysteine and methionine metabolism
Organism: Chlamydia trachomatis Ia/SotonIa3
5 reactions and 6 genes.
The model assigns no subsystems; reactions are grouped by the KEGG pathway of their KEGG reaction, so a group may be only a fragment of its pathway. Arrows are two-way because the pipeline did not curate directions.

1. ATP:L-aspartate 4-phosphotransferase (MNXR861_i), EC 2.7.2.4
   ATP + L-aspartate(1-) <-> 4-phosphonato-L-aspartic acid(2-) + ADP  (intracellular)
   Genes: SOTONIA3_00382 or MetaCyc_GJU4_383_MONOMER or MetaCyc_GJU4_713_MONOMER
   KEGG R00480

2. L-Aspartate-4-semialdehyde:NADP+ oxidoreductase (phosphorylating) (MNXR832_i), EC 1.2.1.11
   H(+) + 4-phosphonato-L-aspartic acid(2-) + NADPH <-> L-aspartate 4-semialdehyde + NADP(+) + phosphate  (intracellular)
   Genes: SOTONIA3_00383 or MetaCyc_GJU4_384_MONOMER
   KEGG R02291

3. L-homoserine:NADP+ oxidoreductase (MNXR3045_i), EC 1.1.1.3
   H(+) + L-aspartate 4-semialdehyde + NADPH <-> L-homoserine zwitterion + NADP(+)  (intracellular)
   Genes: MetaCyc_GJU4_383_MONOMER
   KEGG R01775

4. 5-Methyltetrahydrofolate:L-homocysteine S-methyltransferase (MNXR3495_i), EC 2.1.1.13, 2.1.1.14
   L-methionine zwitterion + (6S)-5,6,7,8-tetrahydrofolate <-> homocysteine zwitterion + 5-methyltetrahydrofolate(2-)  (intracellular)
   KEGG R00946

5. L-cysteate:2-oxoglutarate aminotransferase (MNXR31786_i), EC 2.6.1.1
   2-oxoglutarate + L-cysteate(1-) <-> 3-sulfonatopyruvate(2-) + L-glutamate  (intracellular)
   Genes: MetaCyc_GJU4_672_MONOMER
   KEGG R02433

Genes: SOTONIA3_00382, MetaCyc_GJU4_383_MONOMER, MetaCyc_GJU4_713_MONOMER, SOTONIA3_00383, MetaCyc_GJU4_384_MONOMER, MetaCyc_GJU4_672_MONOMER